Phenylpropanoid biosynthesis in an organism or community that the file does not name
Subsystem of S48_minglc_871_04-11-2021 (andreas-wagner-uzh/community-assembly-2022), a genome-scale metabolic model of an organism or community that the file does not name. It holds 5 reactions.
The model file names no subsystems; reactions are grouped by the subsystem or pathway that their identifiers have in BiGG, VMH, KEGG or MetaCyc, so a group may be only a fragment of its pathway.

reaction | equation | compartment | EC | gene rule | PMID
R02220: 2-Aminomuconate aminohydrolase | NADPH + H+ + Sinapoyl-CoA -> NADP + CoA + Sinapaldehyde | cytosol | - | - | -
R02416: 4-Coumaroyl-CoA:shikimate O-(hydroxycinnamoyl)transferase | 4-Coumaroyl-CoA + skm -> CoA + 4-Coumaroylshikimate | cytosol | - | - | -
R06574: caffeic aldehyde:3,4-dihydroxy-trans-cinnamate 3-O-methyltransferase | S-Adenosyl-L-methionine + Caffeyl aldehyde -> S-Adenosyl-homocysteine + Ferulaldehyde | cytosol | - | - | -
R02194: Ferulate:CoA ligase (AMP-forming) | ATP + CoA + Ferulate -> PPi + AMP + Feruloyl-CoA | cytosol | - | - | -
R02255: trans-Cinnamate:CoA ligase (AMP-forming) | ATP + CoA + cinnm -> PPi + AMP + Cinnamoyl-CoA | cytosol | - | - | -